One subsystem of Gut microbiome atlas model msp_1070, a genome-scale metabolic model of [Butyricicoccus] pullicaecorum (metagenomic species pangenome msp_1070): 12 reactions.
The model file names no subsystems; reactions are grouped by the subsystem or pathway that their identifiers have in BiGG, VMH, KEGG or MetaCyc, so a group may be only a fragment of its pathway.

1. ATP:L-aspartate 4-phosphotransferase, EC 2.7.2.4
   ATP + L-Aspartate + H+ <=> ADP + 4-Phospho-L-aspartate  (cytosol)

2. L-Aspartate-4-semialdehyde:NADP+ oxidoreductase (phosphorylating), EC 1.2.1.11
   NADP + Phosphate + L-Aspartate4-semialdehyde <=> NADPH + 4-Phospho-L-aspartate  (cytosol)

3. Sarcosine:oxygen oxidoreductase (demethylating), EC 1.5.3.1
   H2O + O2 + Sarcosine => H2O2 + Glycine + Formaldehyde  (cytosol)

4. 5,10-Methylenetetrahydrofolate:glycine hydroxymethyltransferase, EC 2.1.2.1
   H2O + Glycine + 5-10-Methylenetetrahydrofolate <=> L-Serine + Tetrahydrofolate  (cytosol)

5. L-serine ammonia-lyase, EC 4.2.1.13, 4.3.1.15, 4.3.1.17, 4.3.1.19
   L-Serine => NH3 + Pyruvate  (cytosol)

6. L-Serine hydro-lyase (adding indoleglycerol-phosphate), EC 4.2.1.20
   L-Serine + Indoleglycerol phosphate => H2O + L-Tryptophan + Glyceraldehyde3-phosphate  (cytosol)

7. L-threonine ammonia-lyase, EC 4.3.1.19
   L-Threonine => NH3 + 2-Oxobutyrate  (cytosol)

8. L-Cystathionine Lysteine-lyase (deaminating), EC 4.4.1.1
   H2O + Cystathionine <=> NH3 + L-Cysteine + 2-Oxobutyrate  (cytosol)

9. ATP:L-homoserine O-phosphotransferase, EC 2.7.1.39
   ATP + L-Homoserine => ADP + O-Phospho-L-homoserine  (cytosol)

10. 3-Phosphoserine:2-oxoglutarate aminotransferase, EC 2.6.1.52
   2-Oxoglutarate + phosphoserine <=> L-Glutamate + 3-Phosphonooxypyruvate  (cytosol)

11. 3-Phospho-D-glycerate:NAD+ 2-oxidoreductase, EC 1.1.1.95
   NADH + H+ + 3-Phosphonooxypyruvate => NAD + 3-Phosphoglycerate  (cytosol)

12. L-2,4-diaminobutanoate carboxy-lyase, EC 4.1.1.86
   H+ + L-2,4-Diaminobutyrate => CO2 + 1,3-Propanediamine  (cytosol)

Subsystem: Glycine, serine and threonine metabolism